Achromobacter xylosoxidans GCA_900010105.1 (cristalzucsd/Achromobacter_xylosoxidans): genome-scale metabolic model of Achromobacter xylosoxidans
File GCA_900010105.mat in the GitHub repository cristalzucsd/Achromobacter_xylosoxidans.

The model has 2116 reactions, 1766 metabolites and 1173 genes. Metabolites by compartment: cytoplasm 1011, periplasm 393, extracellular 362.
The model file names no subsystems; reactions are grouped by the subsystem or pathway that their identifiers have in BiGG, VMH, KEGG or MetaCyc, so a group may be only a fragment of its pathway.

Subsystems (reactions, genes):
- Exchange and demand reactions: 356, 0
- Transport, Inner Membrane: 257, 214
- Cofactor and Prosthetic Group Biosynthesis: 188, 155
- Alternate Carbon Metabolism: 168, 151
- Glycerophospholipid metabolism: 158, 30
- Nucleotide Salvage Pathway: 126, 59
- Cell Envelope Biosynthesis: 114, 67
- Transport, Outer Membrane Porin: 92, 38
- Inorganic Ion Transport and Metabolism: 78, 52
- Membrane Lipid Metabolism: 43, 40
- Lipopolysaccharide Biosynthesis / Recycling: 41, 34
- Transport: 40, 3
- Arginine and proline metabolism: 35, 32
- Murein Recycling: 32, 24
- Oxidative Phosphorylation: 29, 72
- Purine and Pyrimidine Biosynthesis: 27, 22
- Transport, Outer Membrane: 27, 13
- Tyrosine, Tryptophan, and Phenylalanine Metabolism: 22, 39
- Glycolysis / Gluconeogenesis: 19, 24
- Reactions with no subsystem: 19, 9
- Glycine and Serine Metabolism: 18, 31
- Threonine and Lysine Metabolism: 18, 22
- Methionine Metabolism: 18, 20
- Nitrogen metabolism: 17, 18
- Valine, leucine, and isoleucine metabolism: 16, 21
- Histidine metabolism: 14, 18
- Murein Biosynthesis: 14, 11
- Cysteine Metabolism: 13, 32
- Citric Acid Cycle: 11, 23
- Pentose phosphate pathway: 11, 9
- Pyruvate metabolism: 10, 14
- Alanine and Aspartate Metabolism: 9, 8
- Anaplerotic Reactions: 8, 12
- Folate Metabolism: 8, 18
- Metabolite Repair: 8, 2
- Glutamate metabolism: 6, 12
- Intracellular demand: 6, 0
- Methylglyoxal Metabolism: 5, 7
- Glyoxylate Metabolism: 5, 5
- Tyrosine metabolism: 4, 4
- Amino Acid Metabolism: 4, 0
- Valine, leucine and isoleucine degradation: 3, 7
- ROS Detoxification: 2, 6
- Alternate Carbon: 2, 1
- Biomass and maintenance functions: 2, 2
- Butanoate metabolism: 1, 2
- Nucleotides and nucleic acids: 1, 1
- Other Amino Acid Metabolism: 1, 3
- Cofactor and Prosthetic Group Metabolism: 1, 7
- Iron uptake and metabolism: 1, 1
- Benzoate degradation: 1, 9
- Terpenoid backbone biosynthesis: 1, 1
- Sulfite metabolism: 1, 2
- Glutathione metabolism: 1, 1
- Selenoamino acid metabolism: 1, 1
- Glycine, serine and threonine metabolism: 1, 1
- Alternate Carbon and Nitrogen source, Amines and Polyamines Metabolism: 1, 1
- Riboflavin metabolism: 1, 1

Biomass reaction E. coli biomass objective function (iML1515) - core - with 75.37 GAM estimate: 0.000714625 10-Formyltetrahydrofolate [cytoplasm] + 0.000714625 Pyridoxal 5'-phosphate [cytoplasm] + 0.000492846 Two disacharide linked murein units, tripeptide crosslinked tetrapeptide (A2pm->D-ala) (middle of chain) [periplasm] + 0.192098 L-Threonine [cytoplasm] + 0.000714625 Reduced glutathione [cytoplasm] + 0.000714625 Thiamine diphosphate [cytoplasm] + 0.000255337 Nickel [cytoplasm] + 0.000546247 Manganese [cytoplasm] + 2.24322e-05 Molybdopterin guanine dinucleotide [cytoplasm] + 0.000714625 Siroheme [cytoplasm] + 0.279582 L-Serine [cytoplasm] + 0.176177 CTP [cytoplasm] + 0.000894083 Acetyl-CoA [cytoplasm] + 0.237993 L-Arginine [cytoplasm] + 0.315858 L-Aspartate [cytoplasm] + 0.00109567 Two linked disacharide tripeptide murein units (uncrosslinked, middle of chain) [periplasm] + 0.000714625 5-Methyltetrahydrofolate [cytoplasm] + 0.00586762 Nicotinamide adenine dinucleotide [cytoplasm] + 0.00685773 Magnesium [cytoplasm] + 0.438244 L-Methionine [cytoplasm] + 0.010287 Ammonium [cytoplasm] + 0.000714625 Chorismate [cytoplasm] + 0.000269566 Zinc [cytoplasm] + 0.000714625 Ubiquinol-8 [cytoplasm] + 0.550902 L-Tyrosine [cytoplasm] + 0.0116256 L-Cysteine [cytoplasm] + 0.000714625 S-Adenosyl-L-methionine [cytoplasm] + 0.280834 L-Tryptophan [cytoplasm] + 0.111063 L-Lysine [cytoplasm] + 75.4606 ATP [cytoplasm] + 0.000714625 5,6,7,8-Tetrahydrofolate [cytoplasm] + 0.0197853 DTTP [cytoplasm] + 0.126409 Phosphatidylethanolamine (dihexadecanoyl, n-C16:0) [periplasm] + 0.0303372 Phosphatidylglycerol (dihexadecanoyl, n-C16:0) [periplasm] + 0.302691 Glycogen [cytoplasm] + 0.0417704 DCTP [cytoplasm] + 0.00842653 Cardiolipin (tetrahexadecanoyl, n-C16:0) [periplasm] + 0.000282021 Cardiolipin (tetraoctadec-11-enoyl, n-C18:1) [periplasm] + 0.00423127 Phosphatidylethanolamine (dioctadec-11-enoyl, n-C18:1) [periplasm] + 1.97629e-05 Co2+ [cytoplasm] + 0.0834495 UTP [cytoplasm] + 0.154303 Potassium [cytoplasm] + 0.00530832 Fe2+ [cytoplasm] + 0.0197611 DATP [cytoplasm] + 0.00143246 Nicotinamide adenine dinucleotide phosphate [cytoplasm] + 0.169985 L-Glutamate [cytoplasm] + 0.385286 L-Isoleucine [cytoplasm] + 0.000714625 Heme O [cytoplasm] + 0.00438347 Two linked disacharide tetrapeptide murein units (uncrosslinked, middle of chain) [periplasm] + 0.0839953 L-Glutamine [cytoplasm] + 0.00101551 Phosphatidylglycerol (dioctadec-11-enoyl, n-C18:1) [periplasm] + 0.00617235 Iron (Fe3+) [cytoplasm] + 2.24322e-05 Molybdopterin cytosine dinucleotide [cytoplasm] + 0.166992 L-Alanine [cytoplasm] + 0.537977 L-Phenylalanine [cytoplasm] + 0.000714625 5,10-Methylenetetrahydrofolate [cytoplasm] + 0.000560476 Copper [cytoplasm] + 0.000176253 Undecaprenyl diphosphate [cytoplasm] + 0.0152015 KDO(2)-lipid IV(A) [extracellular] + 70.457 H2O [cytoplasm] + 0.00411464 Calcium [cytoplasm] + 0.0813022 Glycine [cytoplasm] + 9.93425e-05 Malonyl CoA [cytoplasm] + 0.00443805 Two disacharide linked murein units, tetrapeptide corsslinked tetrapeptide (A2pm->D-ala) (middle of chain) [periplasm] + 0.00411464 Chloride [cytoplasm] + 0.00802618 Phosphatidylethanolamine (dihexadec-9enoyl, n-C16:1) [periplasm] + 0.00822014 L-Histidine [cytoplasm] + 2.05534e-05 [2Fe-2S] iron-sulfur cluster [cytoplasm] + 0.000714625 Riboflavin [cytoplasm] + 0.00192628 Phosphatidylglycerol (dihexadec-9-enoyl, n-C16:1) [periplasm] + 0.00342926 Sulfate [cytoplasm] + 0.106617 Putrescine [cytoplasm] + 0.17603 GTP [cytoplasm] + 6.4092e-06 Biotin [cytoplasm] + 0.000714625 Protoheme [cytoplasm] + 0.00107354 Nicotinamide adenine dinucleotide phosphate - reduced [cytoplasm] + 0.241178 L-Valine [cytoplasm] + 0.319096 L-Proline [cytoplasm] + 5.53361e-06 Molybdate [cytoplasm] + 0.000205534 [4Fe-4S] iron-sulfur cluster [cytoplasm] + 0.000144207 Nicotinamide adenine dinucleotide - reduced [cytoplasm] + 0.00184585 Coenzyme A [cytoplasm] + 0.192098 L-Asparagine [cytoplasm] + 0.315858 L-Leucine [cytoplasm] + 0.00054824 Three disacharide linked murein units (tetrapeptide crosslinked tetrapeptide (A2pm->D-ala) & tetrapeptide corsslinked tetrapeptide (A2pm->D-ala)) (middle of chain) [periplasm] + 0.0417354 DGTP [cytoplasm] + 0.000714625 Flavin adenine dinucleotide oxidized [cytoplasm] + 0.000314051 Succinyl-CoA [cytoplasm] + 0.000535079 Cardiolipin (tetrahexadec-9-enoyl, n-C16:1) [periplasm] => 75.3772 H+ [cytoplasm] + 75.3772 ADP [cytoplasm] + 75.3741 Phosphate [cytoplasm] + 0.642056 Diphosphate [cytoplasm]

Biomass reaction E. coli biomass objective function (iML1515) - WT - with 75.37 GAM estimate: 0.000223 10-Formyltetrahydrofolate [cytoplasm] + 0.000223 Pyridoxal 5'-phosphate [cytoplasm] + 0.000605 Two disacharide linked murein units, tripeptide crosslinked tetrapeptide (A2pm->D-ala) (middle of chain) [periplasm] + 0.246506 L-Threonine [cytoplasm] + 0.000223 Adenosylcobalamin [cytoplasm] + 0.000223 Reduced glutathione [cytoplasm] + 0.000223 Thiamine diphosphate [cytoplasm] + 0.000307 Nickel [cytoplasm] + 0.000658 Manganese [cytoplasm] + 7e-06 Molybdopterin guanine dinucleotide [cytoplasm] + 0.000223 Siroheme [cytoplasm] + 0.209684 L-Serine [cytoplasm] + 0.129799 CTP [cytoplasm] + 0.000279 Acetyl-CoA [cytoplasm] + 0.28742 L-Arginine [cytoplasm] + 0.234232 L-Aspartate [cytoplasm] + 0.001345 Two linked disacharide tripeptide murein units (uncrosslinked, middle of chain) [periplasm] + 0.000223 5-Methyltetrahydrofolate [cytoplasm] + 0.001787 Nicotinamide adenine dinucleotide [cytoplasm] + 0.008253 Magnesium [cytoplasm] + 0.149336 L-Methionine [cytoplasm] + 0.012379 Ammonium [cytoplasm] + 0.000223 Chorismate [cytoplasm] + 0.000324 Zinc [cytoplasm] + 0.000223 Ubiquinol-8 [cytoplasm] + 0.133993 L-Tyrosine [cytoplasm] + 0.088988 L-Cysteine [cytoplasm] + 0.000223 S-Adenosyl-L-methionine [cytoplasm] + 0.055234 L-Tryptophan [cytoplasm] + 0.333448 L-Lysine [cytoplasm] + 75.5522 ATP [cytoplasm] + 0.000223 5,6,7,8-Tetrahydrofolate [cytoplasm] + 0.024805 DTTP [cytoplasm] + 0.044164 Phosphatidylethanolamine (dihexadecanoyl, n-C16:0) [periplasm] + 0.010599 Phosphatidylglycerol (dihexadecanoyl, n-C16:0) [periplasm] + 0.154187 Glycogen [cytoplasm] + 0.025612 DCTP [cytoplasm] + 0.002944 Cardiolipin (tetrahexadecanoyl, n-C16:0) [periplasm] + 0.00118 Cardiolipin (tetraoctadec-11-enoyl, n-C18:1) [periplasm] + 0.008151 Core oligosaccharide lipid A [extracellular] + 0.017704 Phosphatidylethanolamine (dioctadec-11-enoyl, n-C18:1) [periplasm] + 2.4e-05 Co2+ [cytoplasm] + 0.140101 UTP [cytoplasm] + 0.18569 Potassium [cytoplasm] + 0.006388 Fe2+ [cytoplasm] + 0.024805 DATP [cytoplasm] + 0.000112 Nicotinamide adenine dinucleotide phosphate [cytoplasm] + 0.255712 L-Glutamate [cytoplasm] + 0.006744 Spermidine [cytoplasm] + 0.282306 L-Isoleucine [cytoplasm] + 0.000223 Heme O [cytoplasm] + 0.005381 Two linked disacharide tetrapeptide murein units (uncrosslinked, middle of chain) [periplasm] + 0.255712 L-Glutamine [cytoplasm] + 0.004249 Phosphatidylglycerol (dioctadec-11-enoyl, n-C18:1) [periplasm] + 0.007428 Iron (Fe3+) [cytoplasm] + 7e-06 Molybdopterin cytosine dinucleotide [cytoplasm] + 0.499149 L-Alanine [cytoplasm] + 0.180021 L-Phenylalanine [cytoplasm] + 0.000223 5,10-Methylenetetrahydrofolate [cytoplasm] + 0.000223 2-Demethylmenaquinol 8 [cytoplasm] + 0.000674 Copper [cytoplasm] + 3e-06 Lipoate (protein bound) [cytoplasm] + 5.5e-05 Undecaprenyl diphosphate [cytoplasm] + 70.0288 H2O [cytoplasm] + 0.004952 Calcium [cytoplasm] + 0.595297 Glycine [cytoplasm] + 3.1e-05 Malonyl CoA [cytoplasm] + 0.005448 Two disacharide linked murein units, tetrapeptide corsslinked tetrapeptide (A2pm->D-ala) (middle of chain) [periplasm] + 0.000223 Menaquinol 8 [cytoplasm] + 0.004952 Chloride [cytoplasm] + 0.03435 Phosphatidylethanolamine (dihexadec-9enoyl, n-C16:1) [periplasm] + 0.092056 L-Histidine [cytoplasm] + 2.5e-05 [2Fe-2S] iron-sulfur cluster [cytoplasm] + 0.000223 Riboflavin [cytoplasm] + 0.008244 Phosphatidylglycerol (dihexadec-9-enoyl, n-C16:1) [periplasm] + 0.004126 Sulfate [cytoplasm] + 0.03327 Putrescine [cytoplasm] + 0.209121 GTP [cytoplasm] + 2e-06 Biotin [cytoplasm] + 0.000223 Protoheme [cytoplasm] + 0.000335 Nicotinamide adenine dinucleotide phosphate - reduced [cytoplasm] + 0.411184 L-Valine [cytoplasm] + 0.214798 L-Proline [cytoplasm] + 7e-06 Molybdate [cytoplasm] + 0.000248 [4Fe-4S] iron-sulfur cluster [cytoplasm] + 4.5e-05 Nicotinamide adenine dinucleotide - reduced [cytoplasm] + 0.000168 Coenzyme A [cytoplasm] + 0.234232 L-Asparagine [cytoplasm] + 0.437778 L-Leucine [cytoplasm] + 0.000223 Enterochelin [cytoplasm] + 0.000673 Three disacharide linked murein units (tetrapeptide crosslinked tetrapeptide (A2pm->D-ala) & tetrapeptide corsslinked tetrapeptide (A2pm->D-ala)) (middle of chain) [periplasm] + 0.025612 DGTP [cytoplasm] + 0.000223 Flavin adenine dinucleotide oxidized [cytoplasm] + 9.8e-05 Succinyl-CoA [cytoplasm] + 0.00229 Cardiolipin (tetrahexadec-9-enoyl, n-C16:1) [periplasm] => 75.3772 H+ [cytoplasm] + 75.3772 ADP [cytoplasm] + 75.3732 Phosphate [cytoplasm] + 0.749831 Diphosphate [cytoplasm]